superpathway of chorismate metabolism in Lactiplantibacillus plantarum
Subsystem of Lactobacillus plantarum strain TL2766 (Tjmoutinho/Lactobacillus), a genome-scale metabolic model of Lactiplantibacillus plantarum. It holds 3 reactions and 2 genes.
The model file names no subsystems; reactions are grouped by the subsystem or pathway that their identifiers have in BiGG, VMH, KEGG or MetaCyc, so a group may be only a fragment of its pathway.

- H2O + GTP => Formate + H+ + 7,8-Dihydroneopterin 3'-triphosphate in the cytosol. GTP 7,8-8,9-dihydrolase (EC 3.5.4.16), encoded by 1590_._270_._peg_._2729 or 1590_._270_._peg_._1193.
- 1-4-Dihydroxy-2-naphthoate + Farnesylfarnesylgeraniol => CO2 + PPi + 2-Demethylmenaquinol 8 in the cytosol. 1,4-dihydroxy-2-naphthoate octaprenyltransferase (EC 2.5.1.74), no gene assigned.
- S-Adenosyl-L-methionine + 2-Demethylmenaquinol 8 => S-Adenosyl-homocysteine + H+ + Menaquinol 8 in the cytosol. S-adenosylmethione:2-demthylmenaquinole methyltransferase (menaquinone 8) (EC 2.1.1.163), no gene assigned.

Genes: 1590_._270_._peg_._2729, 1590_._270_._peg_._1193